# Cardiolipin Biosynthesis CL(8:0/18:2(9Z,11Z)/18:2(9Z,11Z)/25:0) (SMP0241828)

Organism: Homo sapiens
Category: Metabolite Pathway / Metabolic

## Description
Cardiolipin (CL) is an important component of the inner mitochondrial membrane where it constitutes about 20% of the total lipid composition. It is essential for the optimal function of numerous enzymes that are involved in mitochondrial energy metabolism (Wikipedia). Cardiolipin biosynthesis occurs mainly in the mitochondria, but there also exists an alternative synthesis route for CDP-diacylglycerol that takes place in the endoplasmic reticulum. This second route may supplement this pathway. All membrane-localized enzymes are coloured dark green in the image. First, dihydroxyacetone phosphate (or glycerone phosphate) from glycolysis is used by the cytosolic enzyme glycerol-3-phosphate dehydrogenase [NAD(+)] to synthesize sn-glycerol 3-phosphate. Second, the mitochondrial outer membrane enzyme glycerol-3-phosphate acyltransferase esterifies an acyl-group to the sn-1 position of sn-glycerol 3-phosphate to form 1-acyl-sn-glycerol 3-phosphate (lysophosphatidic acid or LPA). Third, the enzyme 1-acyl-sn-glycerol-3-phosphate acyltransferase converts LPA into phosphatidic acid (PA or 1,2-diacyl-sn-glycerol 3-phosphate) by esterifying an acyl-group to the sn-2 position of the glycerol backbone. PA is then transferred to the inner mitochondrial membrane to continue cardiolipin synthesis. Fourth, magnesium-dependent phosphatidate cytidylyltransferase catalyzes the conversion of PA into CDP-diacylglycerol. Fifth, CDP-diacylglycerol--glycerol-3-phosphate 3-phosphatidyltransferase synthesizes phosphatidylglycerophosphate (PGP). Sixth, phosphatidylglycerophosphatase and protein-tyrosine phosphatase dephosphorylates PGP to form phosphatidylglycerol (PG). Last, cardiolipin synthase catalyzes the synthesis of cardiolipin by transferring a phosphatidyl group from a second CDP-diacylglycerol to PG. It requires a divalent metal cation cofactor.

## Reactions among these elements
1. Dihydroxyacetone phosphate + NADH => Glycerol 3-phosphate + NAD; catalysed by Glycerol-3-phosphate dehydrogenase [NAD(+)], cytoplasmic (GPD1)
2. Octanoyl-CoA + Glycerol 3-phosphate => Coenzyme A + LysoPA(8:0/0:0); catalysed by Glycerol-3-phosphate acyltransferase (GPAM)

## Proteins
Glycerol-3-phosphate dehydrogenase [NAD(+)], cytoplasmic (GPD1, P21695); 1-Acyl-sn-glycerol-3-phosphate acyltransferase epsilon (AGPAT5, Q9NUQ2); Phosphatidate cytidylyltransferase 2 (CDS2, O95674); CDP-diacylglycerol--glycerol-3-phosphate 3-phosphatidyltransferase, mitochondrial (PGS1, Q32NB8); Phosphatidylglycerophosphatase and protein-tyrosine phosphatase 1 (PTPMT1, Q8WUK0); Cardiolipin synthase (CRLS1, Q9UJA2); Glycerol-3-phosphate acyltransferase

## Genes in the diagram
GPAM

## Metabolites
(9Z,11Z)-Octadecadienoyl-CoA; Coenzyme A; Cytidine monophosphate; Cytidine triphosphate; Dihydroxyacetone phosphate; Glycerol 3-phosphate; Hydrogen Ion; LysoPA(8:0/0:0); NAD; NADH; Octanoyl-CoA; PG(16:0/16:0); Phosphate; Pyrophosphate; Water

## References
PMID 16678169, PMID 21173190, PMID 22409430, PMID 16460752, PMID 24549054, PMID 7772607, PMID 14702039, PMID 17974005